One subsystem of Model Exported from COBRA Toolbox (emilpaulitz/PCM), a genome-scale metabolic model of an organism or community that the file does not name: 26 reactions and 8 genes.

1. ATP:L-aspartate 4-phosphotransferase, EC 2.7.2.4
   Adenosine 5-triphosphate + Aspartate + 69.1767 prot_G00116 -> Adenosine 5-diphosphate + Aspartyl-4-phosphate  (chloroplast)
   Genes: ATSus_1_1G37910
   Rhea 23776, 23777; KEGG R00480; MetaNetX MNXR96085

2. L-Aspartate-4-semialdehyde:NADP+ oxidoreductase (phosphorylating) (reversible), EC 1.2.1.11
   Nicotinamide adenine dinucleotide phosphate - reduced + H+, proton + Aspartyl-4-phosphate + 0.447505 prot_standard -> Nicotinamide adenine dinucleotide phosphate + Orthophosphate + Aspartate 4-semialdehyde  (chloroplast)
   Rhea 24284, 24285; KEGG R02291; MetaNetX MNXR96039

3. L-Homoserine:NAD+ oxidoreductase (reversible), EC 1.1.1.3
   Nicotinamide adenine dinucleotide - reduced + H+, proton + Aspartate 4-semialdehyde + 0.155842 prot_G00116 -> Homoserine + Nicotinamide adenine dinucleotide  (chloroplast)
   Genes: ATSus_1_1G37910
   Rhea 15757, 15758; KEGG R01773; MetaNetX MNXR100735

4. L-Homoserine:NAD+ oxidoreductase, EC 1.1.1.3
   Homoserine + Nicotinamide adenine dinucleotide + 0.155842 prot_G00116 -> Nicotinamide adenine dinucleotide - reduced + H+, proton + Aspartate 4-semialdehyde  (chloroplast)
   Genes: ATSus_1_1G37910
   Rhea 15757, 15758; KEGG R01773; MetaNetX MNXR100735

5. L-Homoserine:NAD+ oxidoreductase (reversible), EC 1.1.1.3
   Nicotinamide adenine dinucleotide - reduced + H+, proton + Aspartate 4-semialdehyde + 0.157261 prot_G01100 -> Homoserine + Nicotinamide adenine dinucleotide  (chloroplast)
   Genes: ATSus_1_4G26870
   Rhea 15757, 15758; KEGG R01773; MetaNetX MNXR100735

6. L-Homoserine:NAD+ oxidoreductase, EC 1.1.1.3
   Homoserine + Nicotinamide adenine dinucleotide + 0.157261 prot_G01100 -> Nicotinamide adenine dinucleotide - reduced + H+, proton + Aspartate 4-semialdehyde  (chloroplast)
   Genes: ATSus_1_4G26870
   Rhea 15757, 15758; KEGG R01773; MetaNetX MNXR100735

7. L-homoserine:NADP+ oxidoreductase (reversible), EC 1.1.1.3
   Nicotinamide adenine dinucleotide phosphate - reduced + H+, proton + Aspartate 4-semialdehyde + 0.155842 prot_G00116 -> Nicotinamide adenine dinucleotide phosphate + Homoserine  (chloroplast)
   Genes: ATSus_1_1G37910
   Rhea 15761, 15762; KEGG R01775; MetaNetX MNXR100734

8. L-homoserine:NADP+ oxidoreductase, EC 1.1.1.3
   Nicotinamide adenine dinucleotide phosphate + Homoserine + 0.155842 prot_G00116 -> Nicotinamide adenine dinucleotide phosphate - reduced + H+, proton + Aspartate 4-semialdehyde  (chloroplast)
   Genes: ATSus_1_1G37910
   Rhea 15761, 15762; KEGG R01775; MetaNetX MNXR100734

9. L-homoserine:NADP+ oxidoreductase (reversible), EC 1.1.1.3
   Nicotinamide adenine dinucleotide phosphate - reduced + H+, proton + Aspartate 4-semialdehyde + 0.157261 prot_G01100 -> Nicotinamide adenine dinucleotide phosphate + Homoserine  (chloroplast)
   Genes: ATSus_1_4G26870
   Rhea 15761, 15762; KEGG R01775; MetaNetX MNXR100734

10. L-homoserine:NADP+ oxidoreductase, EC 1.1.1.3
   Nicotinamide adenine dinucleotide phosphate + Homoserine + 0.157261 prot_G01100 -> Nicotinamide adenine dinucleotide phosphate - reduced + H+, proton + Aspartate 4-semialdehyde  (chloroplast)
   Genes: ATSus_1_4G26870
   Rhea 15761, 15762; KEGG R01775; MetaNetX MNXR100734

11. 2,3,4,5-tetrahydrodipicolinate:NAD+ 4-oxidoreductase (reversible), EC 1.17.1.8
   Nicotinamide adenine dinucleotide - reduced + H+, proton + (2S,4S)-4-Hydroxy-2,3,4,5-tetrahydrodipicolinate + 0.407341 prot_G00553 -> H2O, water + 2,3,4,5-Tetrahydrodipicolinate + Nicotinamide adenine dinucleotide  (chloroplast)
   Genes: ATSus_1_2G42980
   Rhea 35323, 35324; KEGG R04198; MetaNetX MNXR108727

12. 2,3,4,5-tetrahydrodipicolinate:NAD+ 4-oxidoreductase, EC 1.17.1.8
   H2O, water + 2,3,4,5-Tetrahydrodipicolinate + Nicotinamide adenine dinucleotide + 0.407341 prot_G00553 -> Nicotinamide adenine dinucleotide - reduced + H+, proton + (2S,4S)-4-Hydroxy-2,3,4,5-tetrahydrodipicolinate  (chloroplast)
   Genes: ATSus_1_2G42980
   Rhea 35323, 35324; KEGG R04198; MetaNetX MNXR108727

13. 2,3,4,5-tetrahydrodipicolinate:NAD+ 4-oxidoreductase (reversible), EC 1.17.1.8
   Nicotinamide adenine dinucleotide - reduced + H+, proton + (2S,4S)-4-Hydroxy-2,3,4,5-tetrahydrodipicolinate + 0.417434 prot_G00747 -> H2O, water + 2,3,4,5-Tetrahydrodipicolinate + Nicotinamide adenine dinucleotide  (chloroplast)
   Genes: ATSus_1_3G55270
   Rhea 35323, 35324; KEGG R04198; MetaNetX MNXR108727

14. 2,3,4,5-tetrahydrodipicolinate:NAD+ 4-oxidoreductase, EC 1.17.1.8
   H2O, water + 2,3,4,5-Tetrahydrodipicolinate + Nicotinamide adenine dinucleotide + 0.417434 prot_G00747 -> Nicotinamide adenine dinucleotide - reduced + H+, proton + (2S,4S)-4-Hydroxy-2,3,4,5-tetrahydrodipicolinate  (chloroplast)
   Genes: ATSus_1_3G55270
   Rhea 35323, 35324; KEGG R04198; MetaNetX MNXR108727

15. 2,3,4,5-tetrahydrodipicolinate:NADP+ 4-oxidoreductase (reversible), EC 1.17.1.8
   Nicotinamide adenine dinucleotide phosphate - reduced + H+, proton + (2S,4S)-4-Hydroxy-2,3,4,5-tetrahydrodipicolinate + 0.407341 prot_G00553 -> H2O, water + Nicotinamide adenine dinucleotide phosphate + 2,3,4,5-Tetrahydrodipicolinate  (chloroplast)
   Genes: ATSus_1_2G42980
   Rhea 35331, 35332; KEGG R04199; MetaNetX MNXR148597

16. 2,3,4,5-tetrahydrodipicolinate:NADP+ 4-oxidoreductase, EC 1.17.1.8
   H2O, water + Nicotinamide adenine dinucleotide phosphate + 2,3,4,5-Tetrahydrodipicolinate + 0.407341 prot_G00553 -> Nicotinamide adenine dinucleotide phosphate - reduced + H+, proton + (2S,4S)-4-Hydroxy-2,3,4,5-tetrahydrodipicolinate  (chloroplast)
   Genes: ATSus_1_2G42980
   Rhea 35331, 35332; KEGG R04199; MetaNetX MNXR148597

17. 2,3,4,5-tetrahydrodipicolinate:NADP+ 4-oxidoreductase (reversible), EC 1.17.1.8
   Nicotinamide adenine dinucleotide phosphate - reduced + H+, proton + (2S,4S)-4-Hydroxy-2,3,4,5-tetrahydrodipicolinate + 0.417434 prot_G00747 -> H2O, water + Nicotinamide adenine dinucleotide phosphate + 2,3,4,5-Tetrahydrodipicolinate  (chloroplast)
   Genes: ATSus_1_3G55270
   Rhea 35331, 35332; KEGG R04199; MetaNetX MNXR148597

18. 2,3,4,5-tetrahydrodipicolinate:NADP+ 4-oxidoreductase, EC 1.17.1.8
   H2O, water + Nicotinamide adenine dinucleotide phosphate + 2,3,4,5-Tetrahydrodipicolinate + 0.417434 prot_G00747 -> Nicotinamide adenine dinucleotide phosphate - reduced + H+, proton + (2S,4S)-4-Hydroxy-2,3,4,5-tetrahydrodipicolinate  (chloroplast)
   Genes: ATSus_1_3G55270
   Rhea 35331, 35332; KEGG R04199; MetaNetX MNXR148597

19. LL-2,6-diaminoheptanedioate:2-oxoglutarate aminotransferase (reversible), EC 2.6.1.83
   H2O, water + Glutamate + H+, proton + 2,3,4,5-Tetrahydrodipicolinate + 0.614693 prot_G01184 -> alpha-Ketoglutarate, 2-Oxoglutarate + Diaminopimelate  (chloroplast)
   Genes: ATSus_1_4G40970
   Rhea 23988, 23989; KEGG R07613; MetaNetX MNXR97144

20. LL-2,6-diaminoheptanedioate:2-oxoglutarate aminotransferase, EC 2.6.1.83
   alpha-Ketoglutarate, 2-Oxoglutarate + Diaminopimelate + 0.614693 prot_G01184 -> H2O, water + Glutamate + H+, proton + 2,3,4,5-Tetrahydrodipicolinate  (chloroplast)
   Genes: ATSus_1_4G40970
   Rhea 23988, 23989; KEGG R07613; MetaNetX MNXR97144

21. LL-2,6-Diaminoheptanedioate 2-epimerase, EC 5.1.1.7
   Diaminopimelate + 0.070395 prot_G00743 -> meso-Diaminopimelate  (chloroplast)
   Genes: ATSus_1_3G49390
   Rhea 15393, 15394; KEGG R02735; MetaNetX MNXR97143

22. LL-2,6-Diaminoheptanedioate 2-epimerase (reversible), EC 5.1.1.7
   meso-Diaminopimelate + 0.070395 prot_G00743 -> Diaminopimelate  (chloroplast)
   Genes: ATSus_1_3G49390
   Rhea 15393, 15394; KEGG R02735; MetaNetX MNXR97143

23. L-Aspartate-4-semialdehyde:NADP+ oxidoreductase (phosphorylating), EC 1.2.1.11
   Nicotinamide adenine dinucleotide phosphate + Orthophosphate + Aspartate 4-semialdehyde + 0.447505 prot_standard -> Nicotinamide adenine dinucleotide phosphate - reduced + H+, proton + Aspartyl-4-phosphate  (chloroplast)
   Rhea 24284, 24285; KEGG R02291; MetaNetX MNXR96039

24. ATP:L-aspartate 4-phosphotransferase, EC 2.7.2.4
   Adenosine 5-triphosphate + Aspartate + 42.631 prot_G00938 -> Adenosine 5-diphosphate + Aspartyl-4-phosphate  (chloroplast)
   Genes: ATSus_1_3G11080
   Rhea 23776, 23777; KEGG R00480; MetaNetX MNXR96085

25. ATP:L-aspartate 4-phosphotransferase, EC 2.7.2.4
   Adenosine 5-triphosphate + Aspartate + 69.8065 prot_G01100 -> Adenosine 5-diphosphate + Aspartyl-4-phosphate  (chloroplast)
   Genes: ATSus_1_4G26870
   Rhea 23776, 23777; KEGG R00480; MetaNetX MNXR96085

26. ATP:L-aspartate 4-phosphotransferase, EC 2.7.2.4
   Adenosine 5-triphosphate + Aspartate + 43.375 prot_G01342 -> Adenosine 5-diphosphate + Aspartyl-4-phosphate  (chloroplast)
   Genes: ATSus_1_5G21060
   Rhea 23776, 23777; KEGG R00480; MetaNetX MNXR96085

Genes: ATSus_1_1G37910, ATSus_1_3G11080, ATSus_1_4G26870, ATSus_1_5G21060, ATSus_1_3G49390, ATSus_1_2G42980, ATSus_1_3G55270, ATSus_1_4G40970

Subsystem: Lysine biosynthesis